# Cardiolipin Biosynthesis CL(16:0/16:1(9Z)/18:2(9Z,12Z)/16:0) (SMP0077281, PW078297)

Organism: Bos taurus
Category: Metabolite Pathway / Metabolic
Propagated by homology from SMP0027084

## Description
Cardiolipin (CL) is an important component of the inner mitochondrial membrane where it constitutes about 20% of the total lipid composition. It is essential for the optimal function of numerous enzymes that are involved in mitochondrial energy metabolism. (Wikipedia) Cardiolipin biosynthesis occurs mainly in the mitochondria, but there also exists an alternative synthesis route for CDP-diacylglycerol that takes place in the endoplasmic reticulum. This second route may supplement this pathway. All membrane-localized enzymes are coloured dark green in the image. First, dihydroxyacetone phosphate (or glycerone phosphate) from glycolysis is used by the cytosolic enzyme glycerol-3-phosphate dehydrogenase [NAD(+)] to synthesize sn-glycerol 3-phosphate. Second, the mitochondrial outer membrane enzyme glycerol-3-phosphate acyltransferase esterifies an acyl-group to the sn-1 position of sn-glycerol 3-phosphate to form 1-acyl-sn-glycerol 3-phosphate (lysophosphatidic acid or LPA). Third, the enzyme 1-acyl-sn-glycerol-3-phosphate acyltransferase converts LPA into phosphatidic acid (PA or 1,2-diacyl-sn-glycerol 3-phosphate) by esterifying an acyl-group to the sn-2 position of the glycerol backbone. PA is then transferred to the inner mitochondrial membrane to continue cardiolipin synthesis. Fourth, magnesium-dependent phosphatidate cytidylyltransferase catalyzes the conversion of PA into CDP-diacylglycerol. Fifth, CDP-diacylglycerol--glycerol-3-phosphate 3-phosphatidyltransferase synthesizes phosphatidylglycerophosphate (PGP). Sixth, phosphatidylglycerophosphatase and protein-tyrosine phosphatase dephosphorylates PGP to form phosphatidylglycerol (PG). Last, cardiolipin synthase catalyzes the synthesis of cardiolipin by transferring a phosphatidyl group from a second CDP-diacylglycerol to PG. It requires a divalent metal cation cofactor.

## Steps
1. NADH + Dihydroxyacetone phosphate + Hydrogen Ion => NAD + Glycerol 3-phosphate; enzyme: Glycerol-3-phosphate dehydrogenase [NAD(+)], cytoplasmic (GPD1)
2. Palmityl-CoA + Glycerol 3-phosphate => Coenzyme A + LPA(16:0/0:0); enzyme: Dihydroxyacetone phosphate acyltransferase (GNPAT)
3. LPA(16:0/0:0) + Palmitoleyl-CoA => Coenzyme A + PA(16:0/16:1(9Z)); enzyme: 1-acyl-sn-glycerol-3-phosphate acyltransferase delta (AGPAT4)
4. Transport: PA(16:0/16:1(9Z)) [Mitochondrial Outer Membrane] => PA(16:0/16:1(9Z)) [Mitochondrial Inner Membrane]
5. Cytidine triphosphate + PA(16:0/16:1(9Z)) => CDP-DG(16:0/16:1(9Z)) + Pyrophosphate; enzyme: Phosphatidate cytidylyltransferase 2 (CDS2); EC 2.7.7.41
6. CDP-DG(16:0/16:1(9Z)) + Glycerol 3-phosphate => PGP(16:0/16:1(9Z)) + Cytidine monophosphate; enzyme: CDP-diacylglycerol--glycerol-3-phosphate 3-phosphatidyltransferase, mitochondrial (PGS1); EC 2.7.8.5
7. PGP(16:0/16:1(9Z)) + Water => PG(16:0/16:1(9Z)) + Phosphate; enzyme: Protein tyrosine phosphatase, mitochondrial 1 (PTPMT1)
8. PG(16:0/16:1(9Z)) + CDP-DG(18:2(9Z,12Z)/16:0) => Cytidine monophosphate + CL(16:0/16:1(9Z)/18:2(9Z,12Z)/16:0); enzyme: CRLS1 protein (CRLS1)

## Linked pathways
Glycolysis via Dihydroxyacetone phosphate

## Proteins
Glycerol-3-phosphate dehydrogenase [NAD(+)], cytoplasmic (GPD1, Q5EA88); Phosphatidate cytidylyltransferase 2 (CDS2, A0JNC1); Dihydroxyacetone phosphate acyltransferase (GNPAT, A4IF87); CDP-diacylglycerol--glycerol-3-phosphate 3-phosphatidyltransferase, mitochondrial (PGS1, Q2KJ28); CRLS1 protein (CRLS1, A5PJS7); Protein tyrosine phosphatase, mitochondrial 1 (PTPMT1, Q2NKZ7); 1-acyl-sn-glycerol-3-phosphate acyltransferase delta (AGPAT4, Q5E9R2)

## Metabolites
CDP-DG(16:0/16:1(9Z)); CDP-DG(18:2(9Z,12Z)/16:0); CL(16:0/16:1(9Z)/18:2(9Z,12Z)/16:0); Coenzyme A; Cytidine monophosphate; Cytidine triphosphate; Dihydroxyacetone phosphate; Glycerol 3-phosphate; Hydrogen Ion; LPA(16:0/0:0); NAD; NADH; PA(16:0/16:1(9Z)); PG(16:0/16:1(9Z)); PGP(16:0/16:1(9Z)); Palmitoleyl-CoA; Palmityl-CoA; Phosphate; Pyrophosphate; Water

## References
PMID 22409430, PMID 16305752, PMID 19393038